Tryptophan metabolism in Escherichia coli KTE93
Subsystem of AGORA2 Escherichia coli KTE93, a genome-scale metabolic model of Escherichia coli KTE93, version 2.01. It holds 18 reactions and 29 genes.

reaction | equation | compartment | EC | gene rule | PMID
5-Hydroxy-L-Tryptophan Decarboxy-Lyase | 5-hydroxy-L-tryptophan + H+ -> CO2 + Serotonin | cytosol | 4.1.1.28 | A1WE_RS01905 or WP_001005579.1 | -
5-Hydroxykynurenamine Decarboxy-Lyase | 5-hydroxykynurenine + H+ -> 5-Hydroxykynurenamine + CO2 | cytosol | 4.1.1.28 | WP_001005579.1 or A1WE_RS01905 | -
Acetyl Coenzyme A C-Acetyltransferase | 2 Acetyl-CoA <-> Acetoacetyl-CoA + CoA | cytosol | 2.3.1.9 | (A1WE_RS02460 or WP_000531977.1 or WP_000438714.1 or A1WE_RS10455 or A1WE_RS11020) or (WP_000656011.1 or A1WE_RS11020 or A1WE_RS07975 or A1WE_RS10455 or WP_000786533.1 or A1WE_RS02460) | -
anthranilate synthase | chorismate + L-glutamine -> anthranilate + L-glutamate + H+ + Pyruvate | cytosol | 4.1.3.27 | 1182696.3.1607_1.peg or 1182696.3.2268_1.peg | -
anthranilate phosphoribosyltransferase | anthranilate + 5-Phospho-alpha-D-ribose 1-diphosphate -> Diphosphate + N-(5-Phospho-D-ribosyl)anthranilate | cytosol | 2.4.2.18 | 1182696.3.1606_5.peg | -
phosphoribosylanthranilate isomerase | N-(5-Phospho-D-ribosyl)anthranilate <-> 1-(2-Carboxyphenylamino)-1-deoxy-D-ribulose 5-phosphate | cytosol | 5.3.1.24 | 1182696.3.1605_9_6.peg | -
indole-3-glycerol-phosphate synthase | 1-(2-Carboxyphenylamino)-1-deoxy-D-ribulose 5-phosphate + H+ -> C-(3-Indolyl)-glycerol 3-phosphate + CO2 + H2O | cytosol | 4.1.1.48 | 1182696.3.1605_9_6.peg | -
tryptophan synthase (indoleglycerol phosphate) | C-(3-Indolyl)-glycerol 3-phosphate + L-serine -> Glyceraldehyde 3-phosphate + H2O + L-tryptophan | cytosol | 4.2.1.20 | 1182696.3.1603_10.peg or 1182696.3.1604_11.peg | -
(1S,2R)-1-C-(indol-3-yl)glycerol 3-phosphate | C-(3-Indolyl)-glycerol 3-phosphate <-> Glyceraldehyde 3-phosphate + Indole | cytosol | 4.2.1.20 | (A1WE_RS15665 and A1WE_RS15660) or A1WE_RS20780 | -
tryptophan synthase (indole) | Indole + L-serine -> H2O + L-tryptophan | cytosol | 4.2.1.122, 4.2.1.20 | (A1WE_RS15660 and A1WE_RS15665) or A1WE_RS20780 | -
L-Tryptophan Decarboxy-Lyase | H+ + L-tryptophan -> CO2 + Tryptamine | cytosol | 4.1.1.28 | WP_001005579.1 or A1WE_RS01905 | -
Tryptophan 2-monooxygenase | O2 + L-tryptophan -> CO2 + H2O + Indole-3-acetamide | cytosol | 1.13.12.3 | - | -
Tryptophanase (L-tryptophan) irreversible | H2O + L-tryptophan -> Indole + Ammonium + Pyruvate | cytosol | - | - | -
anthranilate synthase 2 | chorismate + Ammonium -> anthranilate + H2O + H+ + Pyruvate | cytosol | 4.1.3.27 | (A1WE_RS15645 and A1WE_RS15650) or (A1WE_RS20890 or WP_000052185.1) | -
5-(2-Formylethyl)-4,6-dihydroxypicolinate: NADP+ Oxidoreductase | 5-(beta-Formylethyl)-4,6-dihydroxypicolinate + H2O + NADP+ <-> 5-(beta-Carboxyethyl)-4,6-dihydroxypicolinate + 2 H+ + NADPH | cytosol | - | A1WE_RS04600 or WP_001289178.1 or WP_000799949.1 | -
5-(2-Formylethyl)-4,6-dihydroxypicolinate: NAD+ Oxidoreductase | 5-(beta-Formylethyl)-4,6-dihydroxypicolinate + H2O + NAD+ <-> 5-(beta-Carboxyethyl)-4,6-dihydroxypicolinate + 2 H+ + NADH | cytosol | - | WP_000799949.1 or WP_001289178.1 or A1WE_RS04600 | -
Catalase | 2 3-hydroxyanthranilate + 4 O2 -> Cinnavalininate + 2 Hydrogen peroxide + 4 H+ + 2 superoxide | cytosol | 1.11.1.6 | A1WE_RS13815 or A1WE_RS01970 | -
Picolinic Acid Decarboxylase | cis,cis-2-amino-3-(3-oxoprop-1-enyl)but-2-enedioate + H+ -> 2-aminomuconate 6-semialdehyde(1-) + CO2 | cytosol | 4.1.1.45 | WP_001309803.1 | -